AGORA2 Salmonella enterica subsp enterica serovar Agona str 17 H 06: genome-scale metabolic model of Salmonella enterica subsp enterica serovar Agona str 17 H 06 (version 2.01)
AGORA2 reconstructs the metabolism of human-associated microbes: drafts from KBase/ModelSEED refined with the DEMETER pipeline (Heinken et al. 2023, PMID 36658342).

The model has 2346 reactions, 2124 metabolites and 1426 genes. Metabolites by compartment: cytosol 1708, extracellular space 208, periplasm 208.

Subsystems (reactions, genes):
- Transport, periplasmatic: 434, 0
- Exchange/demand reaction: 226, 110
- Glycerophospholipid metabolism: 206, 68
- Fatty acid synthesis: 131, 11
- Nucleotide interconversion: 84, 68
- Xenobiotics metabolism: 45, 41
- Arginine and proline metabolism: 44, 67
- Cell wall biosynthesis: 38, 40
- Glycolysis/gluconeogenesis: 37, 63
- Vitamin B12 metabolism: 36, 30
- Valine, leucine, and isoleucine metabolism: 35, 39
- Pyruvate metabolism: 33, 64
- Reactions with no subsystem: 32, 22
- Pentose phosphate pathway: 30, 54
- Lipopolysaccharide biosynthesis: 30, 32
- Methionine and cysteine metabolism: 29, 38
- Fructose and mannose metabolism: 29, 59
- Pentose and glucuronate interconversions: 28, 52
- Folate metabolism: 28, 29
- Ubiquinone and other terpenoid-quinone biosynthesis: 24, 18
- Starch and sucrose metabolism: 24, 26
- Citric acid cycle: 23, 39
- Pyrimidine synthesis: 23, 21
- Lysine metabolism: 22, 24
- Fatty acid oxidation: 21, 19
- Flavonoid, isoflavonoid, and polyphenol metabolism: 21, 20
- Tyrosine metabolism: 20, 29
- Aminosugar metabolism: 20, 29
- Glycine, serine, alanine, and threonine metabolism: 20, 35
- NAD metabolism: 20, 30
- Biotin metabolism: 19, 13
- Histidine metabolism: 19, 27
- Terpenoid backbone biosynthesis: 19, 18
- Phenylalanine metabolism: 19, 29
- Peptide metabolism: 18, 9
- Inositol phosphate metabolism: 17, 21
- Purine catabolism: 17, 23
- Miscellaneous: 17, 28
- Propanoate metabolism: 16, 35
- Pyrimidine catabolism: 16, 21
- Tryptophan metabolism: 16, 26
- Vitamin B6 metabolism: 15, 22
- Vitamin B2 metabolism: 15, 18
- Thiamine metabolism: 15, 23
- CoA synthesis: 13, 12
- Glyoxylate and dicarboxylate metabolism: 13, 37
- Glutathione metabolism: 13, 24
- Purine synthesis: 13, 13
- Glutamate metabolism: 12, 18
- Sulfur metabolism: 12, 20
- Alanine and aspartate metabolism: 12, 18
- Drug metabolism: 11, 2
- Sphingolipid metabolism: 10, 6
- Galactose metabolism: 10, 21
- Ascorbate and aldarate metabolism: 9, 16
- Butanoate metabolism: 9, 10
- Aminobenzoate degradation: 9, 11
- Heme synthesis: 9, 11
- Beta-alanine metabolism: 8, 18
- Urea cycle: 8, 20
- N-glycan degradation: 8, 8
- Others: 7, 10
- Plant polysaccharide degradation: 6, 4
- Nucleotide sugar metabolism: 6, 14
- Unassigned: 6, 14
- Methane metabolism: 5, 6
- Cholesterol metabolism: 5, 6
- O-glycan degradation: 5, 3
- Nucleotide salvage pathway: 4, 6
- Phenylpropanoid biosynthesis: 4, 2
- Steroid metabolism: 4, 6
- Squalene and cholesterol synthesis: 4, 7
- Geraniol degradation: 4, 9
- Nitrogen metabolism: 4, 4
- Vitamin A metabolism: 4, 8
- Zeatin biosynthesis: 3, 3
- Fluorobenzoate degradation: 3, 1
- Tetrahydrobiopterin metabolism: 3, 2
- Primary amine metabolism: 3, 3
- Bile acid metabolism: 3, 2
- Fatty acid biosynthesis: 3, 2
- Taurine and hypotaurine metabolism: 3, 7
- Selenoamino acid metabolism: 3, 4
- ROS detoxification: 3, 9
- Toluene degradation: 2, 3
- Atrazine degradation: 2, 2
- Benzoate degradation: 2, 3
- Oxidative phosphorylation: 2, 4
- Biosynthesis of siderophore group nonribosomal peptides: 2, 3
- Nicotine degradation: 2, 3
- tRNA Charging: 2, 3
- Xylene degradation: 2, 2
- Histone phosphorylation: 2, 5
- Limonene and pinene degradation: 2, 3
- Naphthalene degradation: 2, 2
- CoA catabolism: 2, 3
- Carbon fixation pathways in prokaryotes: 1, 4
- alpha-Linolenic acid metabolism: 1, 1
- Glycine, serine and threonine metabolism: 1, 1
- Phosphonate and phosphinate metabolism: 1, 1
- Transport, extracellular: 1, 0
- C5-branched dibasic acid metabolism: 1, 2
- Inorganic ion metabolism: 1, 1
- Arachidonic acid metabolism: 1, 2
- D-Arginine and D-ornithine metabolism: 1, 2
- Oxalate metabolism: 1, 2
- Cyanoamino acid metabolism: 1, 3
- Aminophosphonate metabolism: 1, 2
- Lipoate metabolism: 1, 2
- Phosphatidylinositol phosphate metabolism: 1, 1
- Carbon fixation in photosynthetic organisms: 1, 1
- Isoquinoline alkaloid biosynthesis: 1, 1
- Bile acid synthesis: 1, 5